Lactobacillus paracasei subsp. paracasei CNCM I-2877 (Tjmoutinho/Lactobacillus): Exchange and demand reactions
Organism: Lacticaseibacillus paracasei subsp. paracasei
107 reactions.

Boundary reactions, extracellular, both ways: H+; L-methionine R-oxide; Pb; Glycine; L-alanylglycine; ala-L-Thr-L; ala-L-glu-L; Salicin; Cd2+; GLUM; D-Fructose; Glycerol-3-phosphate; H2O; Cu2+; D-Mannitol; Cys-Gly; GLCN; NH3; hexanesulfonate; Fe2+; Maltose; Glycerol; Gly-Met; Phosphate; L-Methionine; Choline sulfate; Zn2+; Choline; ala-L-asp-L; Sucrose; Melibiose; ethanesulfonate; Dulcose; Taurine; 2-keto-3-deoxygluconate; Gly-Phe; D-Serine; L-Serine; Xylose; D-Methionine; N-Acetyl-D-glucosamine; Butyro-betaine; Gly-Cys; Ursin; LACT; XAN; Gly-Gln; Amylotriose; Sorbitol; D-Alanine; Mg; D-Mannose; Thyminose; Isethionate; butanesulfonate; L-Lysine; BET; Gly-Tyr; fe3; Na+; Mn2+; Co2+; ARSENOBETAINE; L-Methionine S-oxide; Hg2+; Ala-Leu; L-Cysteate; gly-asp-L; D-Glucose; MOPS; TRHL; D-Ribose; crotonobetaine; Sulfoacetate; gly-pro-L; Maltohexaose; Gly-Leu; O2; gly-glu-L; methanesulfonate; Ala-Gln; Uracil; L-Glutamine; met-L-ala-L; gly-asn-L; K+; Ala-His; Thiamin; CELB; L-Inositol; CO2; Spermidine; L-Valine; Ca2+; L-Arginine; Riboflavin; Heme; Cl-; PAN; Menaquinone 7; L-Isoleucine; L-Tryptophan; Folate; ocdca; Sulfate; Nicotinamide ribonucleotide.
Boundary reactions, cytosol, both ways: Biomass.